Metabolite Repair in an organism or community that the file does not name
Subsystem of GCF_916862475 (apachecolab/GEM-Generation-Pipeline), a genome-scale metabolic model of an organism or community that the file does not name. It holds 6 reactions and 1 gene.
The model file names no subsystems; reactions are grouped by the subsystem or pathway that their identifiers have in BiGG, VMH, KEGG or MetaCyc, so a group may be only a fragment of its pathway.

- H2O + NADH => (R)-NADHX in the cytosol. NADH hydratase, spontaneous (no gene).
- Adenosine 5'-(3-{5-[(2S)-5-carbamoyl-2-hydroxy-3,4-dihydropyridin-1-yl]-5-deoxy-?-D-ribofuranosyl} dihydrogen diphosphate) <=> (R)-NADHX in the cytosol. NADHX epimerase, encoded by WP_228941725.1.
- ADP + Adenosine 5'-(3-{5-[(2S)-5-carbamoyl-2-hydroxy-3,4-dihydropyridin-1-yl]-5-deoxy-?-D-ribofuranosyl} dihydrogen diphosphate) => AMP + H+ + NADH + Phosphate in the cytosol. NADHX dehydratase, encoded by WP_228941725.1.
- H2O + NADPH => (R)-NADPHX in the cytosol. NADPH hydratase, spontaneous (no gene).
- (R)-NADPHX <=> (S)-NADPHX in the cytosol. NADPHX epimerase, encoded by WP_228941725.1.
- ADP + (S)-NADPHX => AMP + H+ + NADPH + Phosphate in the cytosol. NADPHX dehydratase, encoded by WP_228941725.1.